# Cardiolipin Biosynthesis CL(20:2(11Z,14Z)/14:0/14:0/18:2(9Z,12Z)) (PW312816)

Organism: Mus musculus
Category: Metabolic
Propagated by homology from PW230573

## Description
Cardiolipin (CL) is an important component of the inner mitochondrial membrane where it constitutes about 20% of the total lipid composition. It is essential for the optimal function of numerous enzymes that are involved in mitochondrial energy metabolism (Wikipedia). Cardiolipin biosynthesis occurs mainly in the mitochondria, but there also exists an alternative synthesis route for CDP-diacylglycerol that takes place in the endoplasmic reticulum. This second route may supplement this pathway. All membrane-localized enzymes are coloured dark green in the image. First, dihydroxyacetone phosphate (or glycerone phosphate) from glycolysis is used by the cytosolic enzyme glycerol-3-phosphate dehydrogenase [NAD(+)] to synthesize sn-glycerol 3-phosphate. Second, the mitochondrial outer membrane enzyme glycerol-3-phosphate acyltransferase esterifies an acyl-group to the sn-1 position of sn-glycerol 3-phosphate to form 1-acyl-sn-glycerol 3-phosphate (lysophosphatidic acid or LPA). Third, the enzyme 1-acyl-sn-glycerol-3-phosphate acyltransferase converts LPA into phosphatidic acid (PA or 1,2-diacyl-sn-glycerol 3-phosphate) by esterifying an acyl-group to the sn-2 position of the glycerol backbone. PA is then transferred to the inner mitochondrial membrane to continue cardiolipin synthesis. Fourth, magnesium-dependent phosphatidate cytidylyltransferase catalyzes the conversion of PA into CDP-diacylglycerol. Fifth, CDP-diacylglycerol--glycerol-3-phosphate 3-phosphatidyltransferase synthesizes phosphatidylglycerophosphate (PGP). Sixth, phosphatidylglycerophosphatase and protein-tyrosine phosphatase dephosphorylates PGP to form phosphatidylglycerol (PG). Last, cardiolipin synthase catalyzes the synthesis of cardiolipin by transferring a phosphatidyl group from a second CDP-diacylglycerol to PG. It requires a divalent metal cation cofactor.

## Reactions among these elements
1. Dihydroxyacetone phosphate + NADH => Glycerol 3-phosphate + NAD; catalyst: Glycerol-3-phosphate dehydrogenase [NAD(+)], cytoplasmic (Gpd1)
2. Eicosadienoyl-CoA + Glycerol 3-phosphate => Coenzyme A + LysoPA(20:2(11Z,14Z)/0:0); catalyst: Glycerol-3-phosphate acyltransferase (Gpam)

## Proteins
Glycerol-3-phosphate dehydrogenase [NAD(+)], cytoplasmic (Gpd1, P13707); Glycerol-3-phosphate dehydrogenase [NAD(+)], cytoplasmic (Gpd1, Q5DTS5); 1-Acyl-sn-glycerol-3-phosphate acyltransferase epsilon (Agpat5, Q9D1E8); 1-acyl-sn-glycerol-3-phosphate acyltransferase epsilon (Agpat5, Q8CGN6); Phosphatidate cytidylyltransferase 2 (Cds2, Q99L43); Phosphatidate cytidylyltransferase 2 (Cds2, Q6NSU1); CDP-diacylglycerol--glycerol-3-phosphate 3-phosphatidyltransferase, mitochondrial (Pgs1, Q8BHF7); CDP-diacylglycerol--glycerol-3-phosphate 3-phosphatidyltransferase, mitochondrial (Pgs1, Q8R4R7); Phosphatidylglycerophosphatase and protein-tyrosine phosphatase 1 (Ptpmt1, Q66GT5); Phosphatidylglycerophosphatase and protein-tyrosine phosphatase 1 (Ptpmt1, Q9D622); Glycerol-3-phosphate acyltransferase; Cardiolipin synthase

## Genes in the diagram
Gpam, Crls1

## Metabolites
CDP-DG(14:0/18:2(9Z,12Z)); Coenzyme A; Cytidine monophosphate; Cytidine triphosphate; Dihydroxyacetone phosphate; Eicosadienoyl-CoA; Glycerol 3-phosphate; Hydrogen Ion; LysoPA(20:2(11Z,14Z)/0:0); NAD; NADH; PA(20:2(11Z,14Z)/14:0); PG(16:0/16:0); Phosphate; Pyrophosphate; Tetradecanoyl-CoA ; Water